A KEGG organism pathway
Organism: Deinococcus proteolyticus (Prokaryotes > Bacteria > Deinococcota > Deinococcus)
The steps and any description are KEGG's general ones. This genome's genes are matched to them by orthology.

[Reaction sequence 1]
Step 1: ADP => dADP. dADP + Thioredoxin disulfide + H2O <=> Thioredoxin + ADP (R02017, EC 1.17.4.1). Catalysed by ribonucleoside-diphosphate reductase alpha chain: Deipr_2192; ribonucleoside-diphosphate reductase beta chain: Deipr_2191.
Step 2: dADP <=> dATP. ATP + dADP <=> ADP + dATP (R01137, EC 2.7.4.6). Catalysed by nucleoside-diphosphate kinase: Deipr_1296.
Step 3: New starting compound: GDP => dGDP. dGDP + Thioredoxin disulfide + H2O <=> GDP + Thioredoxin (R02019, EC 1.17.4.1). Catalysed by ribonucleoside-diphosphate reductase alpha chain: Deipr_2192; ribonucleoside-diphosphate reductase beta chain: Deipr_2191.
Step 4: dGDP <=> dGTP. ATP + dGDP <=> ADP + dGTP (R01857, EC 2.7.4.6). Catalysed by nucleoside-diphosphate kinase: Deipr_1296.
Step 5: New starting compound: CDP => dCDP. dCDP + Thioredoxin disulfide + H2O <=> Thioredoxin + CDP (R02024, EC 1.17.4.1). Catalysed by ribonucleoside-diphosphate reductase alpha chain: Deipr_2192; ribonucleoside-diphosphate reductase beta chain: Deipr_2191.
Step 6: dCDP <=> dCTP. ATP + dCDP <=> ADP + dCTP (R02326, EC 2.7.4.6). Catalysed by nucleoside-diphosphate kinase: Deipr_1296.
Step 7: New starting compound: UDP <=> dUDP. dUDP + Thioredoxin disulfide + H2O <=> Thioredoxin + UDP (R02018, EC 1.17.4.1). Catalysed by ribonucleoside-diphosphate reductase alpha chain: Deipr_2192; ribonucleoside-diphosphate reductase beta chain: Deipr_2191.
Step 8: dUDP <=> dUTP. ATP + dUDP <=> ADP + dUTP (R02331, EC 2.7.4.6). Catalysed by nucleoside-diphosphate kinase: Deipr_1296.

[Reaction sequence 2]
Step 1: UDP <=> dUDP. Reaction R02018 (Deipr_2192, Deipr_2191), as in step 7 of reaction sequence 1.
Step 2: dUDP <=> dUTP. Reaction R02331 (Deipr_1296), as in step 8 of reaction sequence 1.
Step 3: dUTP => dUMP. dUTP + H2O <=> dUMP + Diphosphate (R02100, EC 3.6.1.23). Catalysed by dUTP diphosphatase: Deipr_1586.
Step 4: dUMP => dTMP. dUMP + 5,10-Methylenetetrahydrofolate <=> Dihydrofolate + dTMP (R02101, EC 2.1.1.45). Catalysed by thymidylate synthase: Deipr_1758.
Step 5: dTMP => dTDP. ATP + dTMP <=> ADP + dTDP (R02094, EC 2.7.4.9). Catalysed by dTMP kinase: Deipr_1689.
Step 6: dTDP <=> dTTP. ATP + dTDP <=> ADP + dTTP (R02093, EC 2.7.4.6). Catalysed by nucleoside-diphosphate kinase: Deipr_1296.

[Reaction sequence 3]
Step 1: IMP => Xanthosine 5'-phosphate. IMP + NAD+ + H2O <=> Xanthosine 5'-phosphate + NADH + H+ (R01130, EC 1.1.1.205). Catalysed by IMP dehydrogenase: Deipr_0439.
Step 2: Xanthosine 5'-phosphate => GMP. ATP + Xanthosine 5'-phosphate + Ammonia <=> AMP + Diphosphate + GMP (R01230, EC 6.3.5.2). Catalysed by GMP synthase (glutamine-hydrolysing): Deipr_0705. Alternatively: ATP + Xanthosine 5'-phosphate + L-Glutamine + H2O <=> AMP + Diphosphate + GMP + L-Glutamate (R01231, EC 6.3.5.2). Catalysed by GMP synthase (glutamine-hydrolysing): Deipr_0705.
Step 3: GMP <=> GDP. ATP + GMP <=> ADP + GDP (R00332, EC 2.7.4.8). Catalysed by guanylate kinase: Deipr_0512.
Step 4: GDP <=> GTP. ATP + GDP <=> ADP + GTP (R00330, EC 2.7.4.6). Catalysed by nucleoside-diphosphate kinase: Deipr_1296.

[Reaction sequence 4]
Step 1: UMP <=> UDP. ATP + UMP <=> ADP + UDP (R00158, EC 2.7.4.22). Catalysed by uridylate kinase: Deipr_0370.
Step 2: UDP <=> UTP. ATP + UDP <=> ADP + UTP (R00156, EC 2.7.4.6). Catalysed by nucleoside-diphosphate kinase: Deipr_1296.
Step 3: UTP => CTP. ATP + UTP + Ammonia <=> ADP + Orthophosphate + CTP (R00571, EC 6.3.4.2). Catalysed by CTP synthase: Deipr_0504. Alternatively: ATP + UTP + L-Glutamine + H2O <=> ADP + Orthophosphate + CTP + L-Glutamate (R00573, EC 6.3.4.2). Catalysed by CTP synthase: Deipr_0504.
Step 4: CTP <=> CDP. ATP + CDP <=> ADP + CTP (R00570, EC 2.7.4.6). Catalysed by nucleoside-diphosphate kinase: Deipr_1296.

[Reaction sequence 5 (genes listed for only part of it)]
Step 1: AMP => IMP. Reaction R00181. No gene is listed for this step.
Step 2: IMP => Inosine. IMP + H2O <=> Inosine + Orthophosphate (R01126, EC 3.1.3.5). Catalysed by 5'-nucleotidase: Deipr_2111; 5'/3'-nucleotidase: Deipr_0509; 5'-nucleotidase / UDP-sugar diphosphatase: Deipr_2208.
Step 3: From the substrate of step 1: AMP => Adenosine. AMP + H2O <=> Adenosine + Orthophosphate (R00183, EC 3.1.3.5). Catalysed by 5'-nucleotidase: Deipr_2111; 5'/3'-nucleotidase: Deipr_0509; 5'-nucleotidase / UDP-sugar diphosphatase: Deipr_2208.
Step 4: Adenosine => Inosine. Adenosine + H2O <=> Inosine + Ammonia (R01560, EC 3.5.4.4). Catalysed by purine-nucleoside/S-methyl-5'-thioadenosine phosphorylase / adenosine deaminase: Deipr_1316.
Step 5: Inosine <=> Hypoxanthine. Inosine + Orthophosphate <=> Hypoxanthine + alpha-D-Ribose 1-phosphate (R01863, EC 2.4.2.1). Catalysed by purine-nucleoside phosphorylase: Deipr_1190; purine-nucleoside/S-methyl-5'-thioadenosine phosphorylase / adenosine deaminase: Deipr_1316.
Step 6: Hypoxanthine => Xanthine. Hypoxanthine + NAD+ + H2O <=> Xanthine + NADH + H+ (R01768, EC 1.17.1.4). Catalysed by xanthine dehydrogenase YagR molybdenum-binding subunit: Deipr_2150, Deipr_2594; xanthine dehydrogenase YagS FAD-binding subunit: Deipr_2151, Deipr_2595; xanthine dehydrogenase YagT iron-sulfur-binding subunit: Deipr_2152, Deipr_2596.
Step 7: Xanthine => Urate. Xanthine + NAD+ + H2O <=> Urate + NADH + H+ (R02103, EC 1.17.1.4). Catalysed by xanthine dehydrogenase YagR molybdenum-binding subunit: Deipr_2150, Deipr_2594; xanthine dehydrogenase YagS FAD-binding subunit: Deipr_2151, Deipr_2595; xanthine dehydrogenase YagT iron-sulfur-binding subunit: Deipr_2152, Deipr_2596.

[Reaction sequence 6]
Step 1: IMP => N6-(1,2-Dicarboxyethyl)-AMP. GTP + IMP + L-Aspartate <=> GDP + Orthophosphate + N6-(1,2-Dicarboxyethyl)-AMP (R01135, EC 6.3.4.4). Catalysed by adenylosuccinate synthase: Deipr_0064.
Step 2: N6-(1,2-Dicarboxyethyl)-AMP => AMP. N6-(1,2-Dicarboxyethyl)-AMP <=> Fumarate + AMP (R01083, EC 4.3.2.2). Catalysed by adenylosuccinate lyase: Deipr_1237.
Step 3: AMP <=> ADP. ATP + AMP <=> 2 ADP (R00127, EC 2.7.4.3). Catalysed by adenylate kinase: Deipr_0415.
Step 4: ADP <=> ATP. ATP + NDP <=> ADP + Nucleoside triphosphate (R00331, EC 2.7.4.6). Catalysed by nucleoside-diphosphate kinase: Deipr_1296.

[Reaction sequence 7 (genes listed for only part of it)]
Step 1: GMP => Guanosine. GMP + H2O <=> Guanosine + Orthophosphate (R01227, EC 3.1.3.5). Catalysed by 5'-nucleotidase: Deipr_2111; 5'/3'-nucleotidase: Deipr_0509; 5'-nucleotidase / UDP-sugar diphosphatase: Deipr_2208.
Step 2: Guanosine <=> Guanine. Guanosine + Orthophosphate <=> Guanine + alpha-D-Ribose 1-phosphate (R02147, EC 2.4.2.1). Catalysed by purine-nucleoside phosphorylase: Deipr_1190; purine-nucleoside/S-methyl-5'-thioadenosine phosphorylase / adenosine deaminase: Deipr_1316.
Step 3: Guanine => Xanthine. Reaction R01676. No gene is listed for this step.
Step 4: Xanthine => Urate. Reaction R02103 (Deipr_2150, Deipr_2594, Deipr_2151, Deipr_2595, Deipr_2152, Deipr_2596), as in step 7 of reaction sequence 5.

[Further reactions]
* Adenine <=> AMP. AMP + Diphosphate <=> Adenine + 5-Phospho-alpha-D-ribose 1-diphosphate (R00190, EC 2.4.2.7). Catalysed by adenine phosphoribosyltransferase: Deipr_1601.
* Hypoxanthine => IMP. IMP + Diphosphate <=> Hypoxanthine + 5-Phospho-alpha-D-ribose 1-diphosphate (R01132, EC 2.4.2.8). Catalysed by hypoxanthine phosphoribosyltransferase: Deipr_1144.
* dGTP => Deoxyguanosine. dGTP + H2O <=> Deoxyguanosine + Triphosphate (R01856, EC 3.1.5.1). Catalysed by dGTPase: Deipr_0336.
* dGMP => Deoxyguanosine. dGMP + H2O <=> Deoxyguanosine + Orthophosphate (R01968, EC 3.1.3.5). Catalysed by 5'-nucleotidase: Deipr_2111; 5'/3'-nucleotidase: Deipr_0509; 5'-nucleotidase / UDP-sugar diphosphatase: Deipr_2208.
* Deoxyguanosine <=> Guanine. Deoxyguanosine + Orthophosphate <=> Guanine + 2-Deoxy-D-ribose 1-phosphate (R01969, EC 2.4.2.1). Catalysed by purine-nucleoside phosphorylase: Deipr_1190.
* Guanine => GMP. GMP + Diphosphate <=> Guanine + 5-Phospho-alpha-D-ribose 1-diphosphate (R01229, EC 2.4.2.8). Catalysed by hypoxanthine phosphoribosyltransferase: Deipr_1144.
* dGMP <=> dGDP. ATP + dGMP <=> ADP + dGDP (R02090, EC 2.7.4.8). Catalysed by guanylate kinase: Deipr_0512.
* Uracil => UMP. UMP + Diphosphate <=> Uracil + 5-Phospho-alpha-D-ribose 1-diphosphate (R00966, EC 2.4.2.9). Catalysed by uracil phosphoribosyltransferase: Deipr_0903; pyrimidine operon attenuation protein / uracil phosphoribosyltransferase: Deipr_1410.
* UMP => Uridine. UMP + H2O <=> Uridine + Orthophosphate (R00963, EC 3.1.3.5). Catalysed by 5'-nucleotidase: Deipr_2111; 5'/3'-nucleotidase: Deipr_0509; 5'-nucleotidase / UDP-sugar diphosphatase: Deipr_2208.
* Uridine <=> Uracil. Uridine + Orthophosphate <=> Uracil + alpha-D-Ribose 1-phosphate (R01876, EC 2.4.2.2). Catalysed by pyrimidine-nucleoside phosphorylase: Deipr_1631.
* CMP => Cytidine. CMP + H2O <=> Cytidine + Orthophosphate (R00511, EC 3.1.3.5). Catalysed by 5'-nucleotidase: Deipr_2111; 5'/3'-nucleotidase: Deipr_0509; 5'-nucleotidase / UDP-sugar diphosphatase: Deipr_2208.
* CMP <=> CDP. ATP + CMP <=> ADP + CDP (R00512, EC 2.7.4.25). Catalysed by CMP/dCMP kinase: Deipr_1924.
* Cytidine => Uridine. Cytidine + H2O <=> Uridine + Ammonia (R01878, EC 3.5.4.5). Catalysed by cytidine deaminase: Deipr_0259.
* Cytidine <=> Cytosine. Cytidine + Orthophosphate <=> Cytosine + alpha-D-Ribose 1-phosphate (R02296, EC 2.4.2.2). Catalysed by pyrimidine-nucleoside phosphorylase: Deipr_1631.
* dCMP => dUMP. dCMP + H2O <=> dUMP + Ammonia (R01663, EC 3.5.4.12). Catalysed by dCMP deaminase: Deipr_1759.
* dUMP => dUDP. ATP + dUMP <=> ADP + dUDP (R02098, EC 2.7.4.9). Catalysed by dTMP kinase: Deipr_1689.
* dUMP => Deoxyuridine. dUMP + H2O <=> Deoxyuridine + Orthophosphate (R02102, EC 3.1.3.5). Catalysed by 5'-nucleotidase: Deipr_2111; 5'/3'-nucleotidase: Deipr_0509; 5'-nucleotidase / UDP-sugar diphosphatase: Deipr_2208.
* Deoxyuridine => dUMP. ATP + Deoxyuridine <=> ADP + dUMP (R02099, EC 2.7.1.21). Catalysed by thymidine kinase: Deipr_2613.
* dCMP => Deoxycytidine. dCMP + H2O <=> Deoxycytidine + Orthophosphate (R01664, EC 3.1.3.5). Catalysed by 5'-nucleotidase: Deipr_2111; 5'/3'-nucleotidase: Deipr_0509; 5'-nucleotidase / UDP-sugar diphosphatase: Deipr_2208.
* dCMP <=> dCDP. ATP + dCMP <=> ADP + dCDP (R01665, EC 2.7.4.25). Catalysed by CMP/dCMP kinase: Deipr_1924.
* Deoxycytidine => Deoxyuridine. Deoxycytidine + H2O <=> Deoxyuridine + Ammonia (R02485, EC 3.5.4.5). Catalysed by cytidine deaminase: Deipr_0259.
* dCTP => dUTP. dCTP + H2O <=> dUTP + Ammonia (R02325, EC 3.5.4.13). Catalysed by dCTP deaminase: Deipr_0197.
* dTMP => Thymidine. dTMP + H2O <=> Thymidine + Orthophosphate (R01569, EC 3.1.3.5). Catalysed by 5'-nucleotidase: Deipr_2111; 5'/3'-nucleotidase: Deipr_0509; 5'-nucleotidase / UDP-sugar diphosphatase: Deipr_2208.
* Thymidine => dTMP. ATP + Thymidine <=> ADP + dTMP (R01567, EC 2.7.1.21). Catalysed by thymidine kinase: Deipr_2613.
* Thymidine <=> Thymine. Thymidine + Orthophosphate <=> Thymine + 2-Deoxy-D-ribose 1-phosphate (R01570, EC 2.4.2.2). Catalysed by pyrimidine-nucleoside phosphorylase: Deipr_1631.
* dTTP => dTMP. dTTP + H2O <=> dTMP + Diphosphate (R11323, EC 3.6.1.-). Catalysed by nucleoside triphosphate pyrophosphatase: Deipr_0698.
* Adenosine <=> Adenine. Adenosine + Orthophosphate <=> Adenine + alpha-D-Ribose 1-phosphate (R01561, EC 2.4.2.1). Catalysed by purine-nucleoside phosphorylase: Deipr_1190; purine-nucleoside/S-methyl-5'-thioadenosine phosphorylase / adenosine deaminase: Deipr_1316.
* Xanthine => Xanthosine 5'-phosphate. Xanthosine 5'-phosphate + Diphosphate <=> Xanthine + 5-Phospho-alpha-D-ribose 1-diphosphate (R02142, EC 2.4.2.8). Catalysed by hypoxanthine phosphoribosyltransferase: Deipr_1144.
* Xanthosine 5'-phosphate => Xanthosine. Xanthosine 5'-phosphate + H2O <=> Xanthosine + Orthophosphate (R02719, EC 3.1.3.5). Catalysed by 5'-nucleotidase: Deipr_2111; 5'/3'-nucleotidase: Deipr_0509; 5'-nucleotidase / UDP-sugar diphosphatase: Deipr_2208.
* Xanthosine <=> Xanthine. Xanthosine + Orthophosphate <=> Xanthine + alpha-D-Ribose 1-phosphate (R02297, EC 2.4.2.1). Catalysed by purine-nucleoside phosphorylase: Deipr_1190.
* UTP => UMP. UTP + H2O <=> UMP + Diphosphate (R00662, EC 3.6.1.-). Catalysed by nucleoside triphosphate pyrophosphatase: Deipr_0698.
* CTP => CMP. CTP + H2O <=> CMP + Diphosphate (R00515, EC 3.6.1.-). Catalysed by nucleoside triphosphate pyrophosphatase: Deipr_0698.
* XTP => Xanthosine 5'-phosphate. XTP + H2O <=> Xanthosine 5'-phosphate + Diphosphate (R02720, EC 3.6.1.66). Catalysed by XTP/dITP diphosphohydrolase: Deipr_0025.
* dIDP <=> dITP. ATP + dIDP <=> ADP + dITP (R03530, EC 2.7.4.6). Catalysed by nucleoside-diphosphate kinase: Deipr_1296.
* dITP => 2'-Deoxyinosine 5'-phosphate. dITP + H2O <=> 2'-Deoxyinosine 5'-phosphate + Diphosphate (R03531, EC 3.6.1.66). Catalysed by XTP/dITP diphosphohydrolase: Deipr_0025.
* 2'-Deoxyinosine 5'-phosphate => Deoxyinosine. 2'-Deoxyinosine 5'-phosphate + H2O <=> Deoxyinosine + Orthophosphate (R12958, EC 3.1.3.5). Catalysed by 5'-nucleotidase: Deipr_2111; 5'/3'-nucleotidase: Deipr_0509; 5'-nucleotidase / UDP-sugar diphosphatase: Deipr_2208.
* Deoxyinosine <=> Hypoxanthine. Deoxyinosine + Orthophosphate <=> Hypoxanthine + 2-Deoxy-D-ribose 1-phosphate (R02748, EC 2.4.2.1). Catalysed by purine-nucleoside phosphorylase: Deipr_1190.
* IDP <=> ITP. ATP + IDP <=> ADP + ITP (R00722, EC 2.7.4.6). Catalysed by nucleoside-diphosphate kinase: Deipr_1296.
* dAMP <=> dADP. ATP + dAMP <=> ADP + dADP (R01547, EC 2.7.4.3). Catalysed by adenylate kinase: Deipr_0415.
* dAMP => Deoxyadenosine. dAMP + H2O <=> Deoxyadenosine + Orthophosphate (R02088, EC 3.1.3.5). Catalysed by 5'-nucleotidase: Deipr_2111; 5'/3'-nucleotidase: Deipr_0509; 5'-nucleotidase / UDP-sugar diphosphatase: Deipr_2208.
* Deoxyadenosine <=> Adenine. Deoxyadenosine + Orthophosphate <=> Adenine + 2-Deoxy-D-ribose 1-phosphate (R02557, EC 2.4.2.1). Catalysed by purine-nucleoside phosphorylase: Deipr_1190.

This pathway is Nucleotide metabolism - Deinococcus proteolyticus.
KEGG pathway dpt01232
Class: Pathway map

[Modules complete in this genome]
* Adenine ribonucleotide biosynthesis, IMP => ADP,ATP (M00049)
* Guanine ribonucleotide biosynthesis, IMP => GDP,GTP (M00050)
* Pyrimidine ribonucleotide biosynthesis, UMP => UDP/UTP,CDP/CTP (M00052)
* Deoxyribonucleotide biosynthesis, ADP/GDP/CDP/UDP => dATP/dGTP/dCTP/dUTP (M00053)
* Pyrimidine deoxyribonucleotide biosynthesis, UDP => dTTP (M00938)
* Adenine ribonucleotide degradation, AMP => Urate (M00958)
